Reactions with no subsystem in an organism or community that the file does not name (part 113 of 226)
Subsystem of Universal-model-MNXref-all (YunliEricHsieh/IMIC), a genome-scale metabolic model of an organism or community that the file does not name. It holds 64337 reactions.

31249. MNXR167600_c
   [Co(I) trimethylamine-specific corrinoid protein] + trimethylamine <-> [methyl-Co(III) trimethylamine-specific corrinoid protein] + dimethylamine  (cytosol)

31250. MNXR168631_c
   [Co(I) trimethylamine-specific corrinoid protein] + methyl-coenzyme M <-> [methyl-Co(III) trimethylamine-specific corrinoid protein] + coenzyme M  (cytosol)

31251. MNXR172408_c
   H(+) + cob(I)alamin + methyl-coenzyme M <-> coenzyme M + methylcob(III)alamin  (cytosol)

31252. MNXR173655_c
   coenzyme M-coenzyme B heterodisulfide <-> coenzyme M + coenzyme B  (cytosol)

31253. MNXR183561_c
   coenzyme M + a [methyl-Co(III) methanethiol-specific corrinoid protein] <-> a [Co(I) methanethiol-specific corrinoid protein]  (cytosol)

31254. MNXR185008_c
   dimethyl sulfide + a [Co(I) methanethiol-specific corrinoid protein] <-> methanethiol  (cytosol)

31255. MNXR170852_c
   AH2 + S-(methylsulfanyl)glutathione <-> A + glutathione + methanethiol  (cytosol)

31256. MNXR170115_c
   AH2 + 2-(5Z,8Z,11Z,14Z)-eicosatetraenoyl-sn-glycero-3-phosphoethanolamine + O2 <-> A + 2-[(11R)-hydroxy-(5Z,8Z,12E,14Z)-eicosatetraenoyl]-sn-glycero-3-phosphoethanolamine + H2O  (cytosol)

31257. MNXR170116_c
   AH2 + 2-(5Z,8Z,11Z,14Z)-eicosatetraenoyl-sn-glycero-3-phosphocholine + O2 <-> A + 2-[(11R)-hydroxy-(5Z,8Z,12E,14Z)-eicosatetraenoyl]-sn-glycero-3-phosphocholine + H2O  (cytosol)

31258. MNXR170117_c
   AH2 + 2-(5Z,8Z,11Z,14Z)-eicosatetraenoyl-sn-glycero-3-phosphocholine + O2 <-> A + 2-[(15R)-hydroxy-(5Z,8Z,11Z,13E)-eicosatetraenoyl]-sn-glycero-3-phosphocholine + H2O  (cytosol)

31259. MNXR170235_c
   AH2 + 2-(prostaglandin G2)-sn-glycero-3-phosphoethanolamine <-> A + 2-(prostaglandin H2)-sn-glycero-3-phosphoethanolamine + H2O  (cytosol)

31260. MNXR170237_c
   AH2 + 2-(prostaglandin G2)-sn-glycero-3-phosphocholine <-> A + 2-(prostaglandin H2)-sn-glycero-3-phosphocholine + H2O  (cytosol)

31261. MNXR170406_c
   3 AH2 + 8-amino-8-demethylriboflavin 5'-phosphate + CO2 + 2-oxoglutarate <-> FMN + 3 A + O2 + L-glutamate + H2O  (cytosol)

31262. MNXR173106_c
   beta-D-glucose + FMN <-> alpha-D-glucose 1-phosphate + riboflavin  (cytosol)

31263. MNXR147111_c
   D-maltose + 2 phosphate <-> 2 alpha-D-glucose 1-phosphate  (cytosol)

31264. MNXR147112_c
   D-maltose + 2 phosphate <-> 2 alpha-D-glucose 1-phosphate + H2O  (cytosol)

31265. MNXR147188_c
   2 H(+) + GMP + alpha-D-glucose 1-phosphate <-> GDP-alpha-D-glucose + H2O  (cytosol)

31266. MNXR135195_c
   GDP <-> GDP-alpha-D-glucose  (cytosol)

31267. MNXR146900_c
   H(+) + GDP + D-glucose <-> GDP-alpha-D-glucose + H2O  (cytosol)

31268. MNXR147109_c
   H(+) + GTP + D-glucopyranose 1-phosphate <-> diphosphate + GDP-alpha-D-glucose  (cytosol)

31269. MNXR147538_c
   H(+) + GDP + alpha,alpha-trehalose 6-phosphate <-> D-glucose 6-phosphate + GDP-alpha-D-glucose  (cytosol)

31270. MNXR147537_c
   GDP + alpha,alpha-trehalose 6-phosphate <-> D-glucose 6-phosphate + GDP-glucose  (cytosol)

31271. MNXR150246_c
   D-glucose 6-phosphate + Carboxylate <-> D-glucose + an acyl phosphate  (cytosol)

31272. MNXR141333_c
   1-O-(trans-sinapoyl)-beta-D-glucose + cyanidin 3-O-[6-O-(4-O-beta-D-glucosyl-p-coumaroyl)-2-O-(beta-D-xylosyl)-beta-D-glucosyl]-5-O-(6-O-malonyl-beta-D-glucoside) <-> D-glucose + cyanidin 3-O-[6-O-(4-O-beta-D-glucosyl-p-coumaroyl)-2-O-(2-O-sinapoyl-beta-D-xylosyl)-beta-D-glucosyl]-5-O-(6-O-malonyl-beta-D-glucoside)  (cytosol)

31273. MNXR142797_c
   10 D-glucose + Dolichol phosphate, human liver homolog <-> Dolichyl beta-D-glucosyl phosphate, human liver homolog + 10 H2O  (cytosol)

31274. MNXR142805_c
   Dolichol phosphate, human liver homolog + Alpha-D-Glucosyl-(alpha-D-mannosyl)8-beta-D-mannosyl-diacetylchitobiosyldiphosphodolichol, human liver homolog <-> Dolichyl beta-D-glucosyl phosphate, human liver homolog + (alpha-D-Mannosyl)8-beta-D-mannosyl-diacetylchitobiosyldiphosphodolichol, human liver homolog  (cytosol)

31275. MNXR142807_c
   Dolichol phosphate, human liver homolog + (alpha-D-Glucosyl)2-(alpha-D-mannosyl)8-beta-D-mannosyl-diacetylchitobiosyldiphosphodolichol, human liver homolog <-> Dolichyl beta-D-glucosyl phosphate, human liver homolog + Alpha-D-Glucosyl-(alpha-D-mannosyl)8-beta-D-mannosyl-diacetylchitobiosyldiphosphodolichol, human liver homolog  (cytosol)

31276. MNXR142809_c
   Dolichol phosphate, human liver homolog + (alpha-D-Glucosyl)3-(alpha-D-mannosyl)8-beta-D-mannosyl-diacetylchitobiosyldiphosphodolichol, human liver homolog <-> Dolichyl beta-D-glucosyl phosphate, human liver homolog + (alpha-D-Glucosyl)2-(alpha-D-mannosyl)8-beta-D-mannosyl-diacetylchitobiosyldiphosphodolichol, human liver homolog  (cytosol)

31277. MNXR142798_c
   Dolichyl beta-D-glucosyl phosphate, human uterine homolog + 10 H2O <-> Dolichol phosphate, human uterine homolog + 10 D-glucose  (cytosol)

31278. MNXR131038_c
   H(+) + Dolichol phosphate, human uterine homolog + ADP <-> ATP + Dolichol  (cytosol)

31279. MNXR142794_c
   Dolichol phosphate, human uterine homolog + 10 phosphate <-> Dolichol diphosphate, human uterine homolog + 10 H2O  (cytosol)

31280. MNXR142802_c
   10 CDP + Dolichol phosphate, human uterine homolog <-> 10 CTP + Dolichol, human uterine homolog  (cytosol)

31281. MNXR136219_c
   CTP + 1,2-diisopentadecanoyl-sn-glycerol 3-phosphate <-> diphosphate + CDP-1,2-diisopentadecanoylglycerol  (cytosol)

31282. MNXR136258_c
   CMP + Diisopentadecanoylphosphatidylglycerophosphate <-> sn-glycerol 3-phosphate + CDP-1,2-diisopentadecanoylglycerol  (cytosol)

31283. MNXR136205_c
   fa3coa + sn-glycerol 3-phosphate <-> CoA + 1-isopentadecanoyl-sn-glycerol 3-phosphate  (cytosol)

31284. MNXR136213_c
   fa3coa + 1-isopentadecanoyl-sn-glycerol 3-phosphate <-> 1,2-diisopentadecanoyl-sn-glycerol 3-phosphate + CoA  (cytosol)

31285. MNXR136237_c
   1,2-diisopentadecanoyl-sn-glycerol 3-phosphate + H2O <-> 1,2-Diisopentadecanoyl-sn-glycerol + phosphate  (cytosol)

31286. MNXR136252_c
   ATP + 1,2-Diisopentadecanoyl-sn-glycerol <-> ADP + 1,2-diisopentadecanoyl-sn-glycerol 3-phosphate  (cytosol)

31287. MNXR136206_c
   fa4coa + sn-glycerol 3-phosphate <-> CoA + 1-anteisopentadecanoyl-sn-glycerol 3-phosphate  (cytosol)

31288. MNXR136214_c
   fa4coa + 1-anteisopentadecanoyl-sn-glycerol 3-phosphate <-> 1,2-dianteisopentadecanoyl-sn-glycerol 3-phosphate + CoA  (cytosol)

31289. MNXR136220_c
   CTP + 1,2-dianteisopentadecanoyl-sn-glycerol 3-phosphate <-> diphosphate + CDP-1,2-dianteisopentadecanoylglycerol  (cytosol)

31290. MNXR136259_c
   CMP + Dianteisopentadecanoylphosphatidylglycerophosphate <-> sn-glycerol 3-phosphate + CDP-1,2-dianteisopentadecanoylglycerol  (cytosol)

31291. MNXR136207_c
   fa6coa + sn-glycerol 3-phosphate <-> CoA + 1-isohexadecanoyl-sn-glycerol 3-phosphate  (cytosol)

31292. MNXR136215_c
   fa6coa + 1-isohexadecanoyl-sn-glycerol 3-phosphate <-> 1,2-diisohexadecanoyl-sn-glycerol 3-phosphate + CoA  (cytosol)

31293. MNXR136221_c
   CTP + 1,2-diisohexadecanoyl-sn-glycerol 3-phosphate <-> diphosphate + CDP-1,2-diisohexadecanoylglycerol  (cytosol)

31294. MNXR136260_c
   CMP + Diisohexadecanoylphosphatidylglycerophosphate <-> sn-glycerol 3-phosphate + CDP-1,2-diisohexadecanoylglycerol  (cytosol)

31295. MNXR136255_c
   CMP + Diisoheptadecanoylphosphatidylglycerophosphate <-> sn-glycerol 3-phosphate + CDP-1,2-diisoheptadecanoylglycerol  (cytosol)

31296. MNXR136256_c
   CMP + Dianteisoheptadecanoylphosphatidylglycerophosphate <-> sn-glycerol 3-phosphate + CDP-1,2-dianteisoheptadecanoylglycerol  (cytosol)

31297. MNXR136257_c
   CMP + Diisotetradecanoylphosphatidylglycerophosphate <-> sn-glycerol 3-phosphate + CDP-1,2-diisotetradecanoylglycerol  (cytosol)

31298. MNXR136358_c
   CMP + 2,3-di-O-geranyl-sn-glycerol-1-phospho-3'-sn-glycerol phosphate <-> sn-glycerol 3-phosphate + CDP-2,3-digeranylgeranyl-sn-glycerol  (cytosol)

31299. MNXR137892_c
   hydroquinone + dihydroxyacetone phosphate <-> sn-glycerol 3-phosphate + 1,4-benzoquinone  (cytosol)

31300. MNXR138456_c
   Octadecanoyl-coa + sn-glycerol 3-phosphate <-> CoA + 1-octadecanoyl-sn-glycero-3-phosphate  (cytosol)

31301. MNXR154456_c
   1-octadecanoyl-2-9-hexadecenoyl-sn-glycerol-3-phosphate + sulfaniumyl group <-> 1-octadecanoyl-sn-glycero-3-phosphate + Cis-hexadec-9-enoyl-[acyl-carrier protein] (n-C16:1)  (cytosol)

31302. MNXR154499_c
   1-octadecanoyl-2-4,7,10,13,16,19-docosahexaenoyl-sn-glycerol-3-phosphate + CoA <-> (4Z,7Z,10Z,13Z,16Z,19Z)-docosahexaenoyl-CoA + 1-octadecanoyl-sn-glycero-3-phosphate  (cytosol)

31303. MNXR119851_c
   (4Z,7Z,10Z,13Z,16Z,19Z)-docosahexaenoyl-CoA + a glycerolipid <-> a (4Z,7Z,10Z,13Z,16Z,19Z)-docosahexaenoyl-containing glycerolipid + CoA  (cytosol)

31304. MNXR184351_c
   (4Z,7Z,10Z,13Z,16Z,19Z)-docosahexaenoyl-CoA + RH <-> a (4Z,7Z,10Z,13Z,16Z,19Z)-docosahexaenoyl-containing glycerolipid + CoA  (cytosol)

31305. MNXR185863_c
   a (4Z,7Z,10Z,13Z,16Z,19Z)-docosahexaenoyl-containing glycerolipid + H2O <-> (4Z,7Z,10Z,13Z,16Z,19Z)-docosahexaenoate + RH  (cytosol)

31306. MNXR150919_c
   22-hydroxy-(4Z,7Z,10Z,13Z,16Z,19Z)-docosahexaenoate + [Oxidized NADPH---hemoprotein reductase] + H2O <-> (4Z,7Z,10Z,13Z,16Z,19Z)-docosahexaenoate + [Reduced NADPH---hemoprotein reductase] + O2  (cytosol)

31307. MNXR150920_c
   22-hydroxy-(4Z,7Z,10Z,13Z,16Z,19Z)-docosahexaenoate + an oxidized flavin + H2O <-> (4Z,7Z,10Z,13Z,16Z,19Z)-docosahexaenoate + a reduced flavin + O2  (cytosol)

31308. MNXR155501_c
   1,2-Diacyl-sn-glycerol(16:1(9Z)/22:6(4Z,7Z,10Z,13Z,16Z,19Z)) + H2O <-> 1-acylglycerol (16:1(9Z)) + (4Z,7Z,10Z,13Z,16Z,19Z)-docosahexaenoate  (cytosol)

31309. MNXR155499_c
   1,2-Diacyl-sn-glycerol(16:1(9Z)/18:3(9Z,12Z,15Z)) + H2O <-> 1-acylglycerol (16:1(9Z)) + (9Z,12Z,15Z)-octadecatrienoate  (cytosol)

31310. MNXR155500_c
   1,2-Diacyl-sn-glycerol(16:1(9Z)/20:4(5Z,8Z,11Z,14Z)) + H2O <-> 1-acylglycerol (16:1(9Z)) + (5Z,8Z,11Z,14Z)-eicosatetraenoate  (cytosol)

31311. MNXR155502_c
   1,2-Diacyl-sn-glycerol(16:1(9Z)/20:5(5Z,8Z,11Z,14Z,17Z)) + H2O <-> 1-acylglycerol (16:1(9Z)) + (5Z,8Z,11Z,14Z,17Z)-eicosapentaenoate  (cytosol)

31312. MNXR155503_c
   1,2-Diacyl-sn-glycerol(16:1(9Z)/18:3(6Z,9Z,12Z)) + H2O <-> 1-acylglycerol (16:1(9Z)) + (6Z,9Z,12Z)-octadecatrienoate  (cytosol)

31313. MNXR155504_c
   1-acylglycerol (16:1(9Z)) + (9Z)-hexadecenoate <-> 1,2-Diacyl-sn-glycerol (dihexadec-9-enoyl, n-C16:1) + H2O  (cytosol)

31314. MNXR154281_c
   Triacylglycerol (16:1(9Z)/16:1(9Z)/16:1(9Z)) + CoA <-> (9Z)-hexadecenoyl-CoA + 1,2-Diacyl-sn-glycerol (dihexadec-9-enoyl, n-C16:1)  (cytosol)

31315. MNXR151192_c
   (9Z)-hexadecenoyl-CoA + H2O <-> H(+) + (9Z)-hexadecenoate + CoA  (cytosol)

31316. MNXR101152_c
   H(+) + glycerophosphatidylethanolamine + (9Z)-hexadecenoate <-> a 1-acyl-sn-glycero-3-phosphoethanolamine (n-C16:1) + H2O  (cytosol)

31317. MNXR103000_c
   H(+) + (9Z)-hexadecenoate + a 1-acyl-sn-glycero-3-phosphoethanolamine (n-C16:1) <-> Phosphatidylethanolamine (dihexadec-9enoyl, n-C16:1) + H2O  (cytosol)

31318. MNXR102978_c
   (9Z)-hexadecenoate + 2-Acyl-sn-glycero-3-phosphoethanolamine (n-C16:1) <-> Phosphatidylethanolamine (dihexadec-9enoyl, n-C16:1) + H2O  (cytosol)

31319. MNXR103233_c
   CO2 + Phosphatidylethanolamine (dihexadec-9enoyl, n-C16:1) <-> 2 H(+) + Phosphatidylserine (dihexadec-9-enoyl, n-C16:1)  (cytosol)

31320. MNXR153852_c
   2-Acyl-sn-glycero-3-phosphoethanolamine (n-C16:1) + Cis-hexadec-9-enoyl-[acyl-carrier protein] (n-C16:1) <-> Phosphatidylethanolamine (dihexadec-9enoyl, n-C16:1) + sulfaniumyl group  (cytosol)

31321. MNXR154593_c
   Lipoprotein acylated C161 + 2-Acyl-sn-glycero-3-phosphoethanolamine (n-C16:1) <-> half-cystyl group + Phosphatidylethanolamine (dihexadec-9enoyl, n-C16:1)  (cytosol)

31322. MNXR154594_c
   Lipoprotein acylated C180 + 2-octadecanoyl-sn-glycero-3-phosphoethanolamine zwitterion <-> 1,2-distearoylphosphatidylethanolamine + half-cystyl group  (cytosol)

31323. MNXR156283_c
   H(+) + CMP + 1,2-distearoylphosphatidylethanolamine <-> CDP-ethanolamine + 1,2-Diacyl-sn-glycerol (dioctadecanoyl, n-C18:0)  (cytosol)

31324. MNXR156221_c
   1,2-Diacyl-sn-glycerol(16:1(9Z)/22:6(4Z,7Z,10Z,13Z,16Z,19Z)) + CDP-ethanolamine <-> Phosphatidylethanolamine(16:1(9Z)/22:6(4Z,7Z,10Z,13Z,16Z,19Z)) + CMP  (cytosol)

31325. MNXR159373_c
   Phosphatidylethanolamine(16:1(9Z)/22:6(4Z,7Z,10Z,13Z,16Z,19Z)) + CoA <-> (4Z,7Z,10Z,13Z,16Z,19Z)-docosahexaenoyl-CoA + a 1-acyl-sn-glycero-3-phosphoethanolamine (n-C16:1)  (cytosol)

31326. MNXR154256_c
   1,2-Diacyl-sn-glycerol(22:6(4Z,7Z,10Z,13Z,16Z,19Z)/20:5(5Z,8Z,11Z,14Z,17Z)) + (4Z,7Z,10Z,13Z,16Z,19Z)-docosahexaenoyl-CoA <-> Triacylglycerol (22:6(4Z,7Z,10Z,13Z,16Z,19Z)/20:5(5Z,8Z,11Z,14Z,17Z)/22:6(4Z,7Z,10Z,13Z,16Z,19Z)) + CoA  (cytosol)

31327. MNXR161074_c
   1,2-Diacyl-sn-glycerol(22:6(4Z,7Z,10Z,13Z,16Z,19Z)/20:5(5Z,8Z,11Z,14Z,17Z)) + Phosphatidylcholine(22:6(4Z,7Z,10Z,13Z,16Z,19Z)/22:6(4Z,7Z,10Z,13Z,16Z,19Z)) <-> 1-22:6(4Z,7Z,10Z,13Z,16Z,19Z)-2-lysophosphatidylcholine + Triacylglycerol (22:6(4Z,7Z,10Z,13Z,16Z,19Z)/20:5(5Z,8Z,11Z,14Z,17Z)/22:6(4Z,7Z,10Z,13Z,16Z,19Z))  (cytosol)

31328. MNXR159231_c
   1-22:6(4Z,7Z,10Z,13Z,16Z,19Z)-2-lysophosphatidylcholine + (4Z,7Z,10Z,13Z,16Z,19Z)-docosahexaenoyl-CoA <-> Phosphatidylcholine(22:6(4Z,7Z,10Z,13Z,16Z,19Z)/22:6(4Z,7Z,10Z,13Z,16Z,19Z)) + CoA  (cytosol)

31329. MNXR155237_c
   1,2-Diacyl-sn-glycerol(22:6(4Z,7Z,10Z,13Z,16Z,19Z)/22:6(4Z,7Z,10Z,13Z,16Z,19Z)) + CDP-choline <-> Phosphatidylcholine(22:6(4Z,7Z,10Z,13Z,16Z,19Z)/22:6(4Z,7Z,10Z,13Z,16Z,19Z)) + CMP  (cytosol)

31330. MNXR160850_c
   1-22:6(4Z,7Z,10Z,13Z,16Z,19Z)-2-lysophosphatidylcholine + (4Z,7Z,10Z,13Z,16Z,19Z)-docosahexaenoate <-> Phosphatidylcholine(22:6(4Z,7Z,10Z,13Z,16Z,19Z)/22:6(4Z,7Z,10Z,13Z,16Z,19Z)) + H2O  (cytosol)

31331. MNXR161106_c
   1,2-Diacyl-sn-glycerol(20:5(5Z,8Z,11Z,14Z,17Z)/20:5(5Z,8Z,11Z,14Z,17Z)) + Phosphatidylcholine(22:6(4Z,7Z,10Z,13Z,16Z,19Z)/22:6(4Z,7Z,10Z,13Z,16Z,19Z)) <-> 1-22:6(4Z,7Z,10Z,13Z,16Z,19Z)-2-lysophosphatidylcholine + Triacylglycerol (20:5(5Z,8Z,11Z,14Z,17Z)/20:5(5Z,8Z,11Z,14Z,17Z)/22:6(4Z,7Z,10Z,13Z,16Z,19Z))  (cytosol)

31332. MNXR159234_c
   1-22:6(4Z,7Z,10Z,13Z,16Z,19Z)-2-lysophosphatidylcholine + (8Z,11Z,14Z,17Z)-eicosatetraenoyl-CoA <-> Phosphatidylcholine(22:6(4Z,7Z,10Z,13Z,16Z,19Z)/20:4(8Z,11Z,14Z,17Z)) + CoA  (cytosol)

31333. MNXR159236_c
   1-22:6(4Z,7Z,10Z,13Z,16Z,19Z)-2-lysophosphatidylcholine + (9Z)-hexadecenoyl-CoA <-> Phosphatidylcholine(22:6(4Z,7Z,10Z,13Z,16Z,19Z)/16:1(9Z)) + CoA  (cytosol)

31334. MNXR155239_c
   1,2-Diacyl-sn-glycerol(22:6(4Z,7Z,10Z,13Z,16Z,19Z)/16:1(9Z)) + CDP-choline <-> Phosphatidylcholine(22:6(4Z,7Z,10Z,13Z,16Z,19Z)/16:1(9Z)) + CMP  (cytosol)

31335. MNXR160853_c
   1-22:6(4Z,7Z,10Z,13Z,16Z,19Z)-2-lysophosphatidylcholine + (9Z)-hexadecenoate <-> Phosphatidylcholine(22:6(4Z,7Z,10Z,13Z,16Z,19Z)/16:1(9Z)) + H2O  (cytosol)

31336. MNXR161202_c
   1,2-Diacyl-sn-glycerol(16:1(9Z)/20:4(5Z,8Z,11Z,14Z)) + Phosphatidylcholine(22:6(4Z,7Z,10Z,13Z,16Z,19Z)/16:1(9Z)) <-> 1-22:6(4Z,7Z,10Z,13Z,16Z,19Z)-2-lysophosphatidylcholine + Triacylglycerol (16:1(9Z)/20:4(5Z,8Z,11Z,14Z)/16:1(9Z))  (cytosol)

31337. MNXR159238_c
   1-22:6(4Z,7Z,10Z,13Z,16Z,19Z)-2-lysophosphatidylcholine + tetradecanoyl-CoA <-> Phosphatidylcholine(22:6(4Z,7Z,10Z,13Z,16Z,19Z)/14:0) + CoA  (cytosol)

31338. MNXR155240_c
   1,2-Diacyl-sn-glycerol(22:6(4Z,7Z,10Z,13Z,16Z,19Z)/14:0) + CDP-choline <-> Phosphatidylcholine(22:6(4Z,7Z,10Z,13Z,16Z,19Z)/14:0) + CMP  (cytosol)

31339. MNXR160855_c
   1-22:6(4Z,7Z,10Z,13Z,16Z,19Z)-2-lysophosphatidylcholine + tetradecanoate <-> Phosphatidylcholine(22:6(4Z,7Z,10Z,13Z,16Z,19Z)/14:0) + H2O  (cytosol)

31340. MNXR161698_c
   1,2-Diacyl-sn-glycerol(14:0/20:5(5Z,8Z,11Z,14Z,17Z)) + Phosphatidylcholine(22:6(4Z,7Z,10Z,13Z,16Z,19Z)/14:0) <-> 1-22:6(4Z,7Z,10Z,13Z,16Z,19Z)-2-lysophosphatidylcholine + Triacylglycerol (14:0/20:5(5Z,8Z,11Z,14Z,17Z)/14:0)  (cytosol)

31341. MNXR159239_c
   1-22:6(4Z,7Z,10Z,13Z,16Z,19Z)-2-lysophosphatidylcholine + (9Z)-octadecenoyl-CoA <-> Phosphatidylcholine(22:6(4Z,7Z,10Z,13Z,16Z,19Z)/18:1(9Z)) + CoA  (cytosol)

31342. MNXR155241_c
   1,2-Diacyl-sn-glycerol(22:6(4Z,7Z,10Z,13Z,16Z,19Z)/18:1(9Z)) + CDP-choline <-> Phosphatidylcholine(22:6(4Z,7Z,10Z,13Z,16Z,19Z)/18:1(9Z)) + CMP  (cytosol)

31343. MNXR160856_c
   1-22:6(4Z,7Z,10Z,13Z,16Z,19Z)-2-lysophosphatidylcholine + (9Z)-octadecenoate <-> Phosphatidylcholine(22:6(4Z,7Z,10Z,13Z,16Z,19Z)/18:1(9Z)) + H2O  (cytosol)

31344. MNXR161330_c
   1,2-Diacyl-sn-glycerol(16:1(9Z)/20:5(5Z,8Z,11Z,14Z,17Z)) + Phosphatidylcholine(22:6(4Z,7Z,10Z,13Z,16Z,19Z)/18:1(9Z)) <-> 1-22:6(4Z,7Z,10Z,13Z,16Z,19Z)-2-lysophosphatidylcholine + Triacylglycerol (16:1(9Z)/20:5(5Z,8Z,11Z,14Z,17Z)/18:1(9Z))  (cytosol)

31345. MNXR159241_c
   1-22:6(4Z,7Z,10Z,13Z,16Z,19Z)-2-lysophosphatidylcholine + Octadecanoyl-coa <-> Phosphatidylcholine(22:6(4Z,7Z,10Z,13Z,16Z,19Z)/18:0) + CoA  (cytosol)

31346. MNXR155243_c
   1,2-Diacyl-sn-glycerol(22:6(4Z,7Z,10Z,13Z,16Z,19Z)/18:0) + CDP-choline <-> Phosphatidylcholine(22:6(4Z,7Z,10Z,13Z,16Z,19Z)/18:0) + CMP  (cytosol)

31347. MNXR160859_c
   1-22:6(4Z,7Z,10Z,13Z,16Z,19Z)-2-lysophosphatidylcholine + octadecanoate <-> Phosphatidylcholine(22:6(4Z,7Z,10Z,13Z,16Z,19Z)/18:0) + H2O  (cytosol)

31348. MNXR162102_c
   1-4,7,10,13,16,19-docosahexaenoyl-2-octadecanoyl-sn-glycerol-3-phosphate + choline <-> Phosphatidylcholine(22:6(4Z,7Z,10Z,13Z,16Z,19Z)/18:0) + H2O  (cytosol)

31349. MNXR159348_c
   1-22:6(4Z,7Z,10Z,13Z,16Z,19Z)-2-lysophosphatidylcholine + H2O <-> sn-glycerol 3-phosphocholine + (4Z,7Z,10Z,13Z,16Z,19Z)-docosahexaenoate  (cytosol)

31350. MNXR147782_c
   1-(1-Alkenyl)-sn-glycero-3-phosphocholine + H2O <-> an aldehyde + sn-glycerol 3-phosphocholine  (cytosol)

31351. MNXR147012_c
   an aldehyde + NADP(+) + H2O <-> NADPH + a carboxylate  (cytosol)

31352. MNXR146969_c
   S-acylglutathione + H2O <-> glutathione + a carboxylate  (cytosol)

31353. MNXR146401_c
   2 H(+) + selenite + 4 glutathione <-> glutathione disulfide + selenodiglutathione + 3 H2O  (cytosol)

31354. MNXR149308_c
   H(+) + methylarsonate + 2 glutathione <-> glutathione disulfide + methylarsonous acid + H2O  (cytosol)

31355. MNXR149309_c
   methylarsonate + 2 glutathione <-> glutathione disulfide + methylarsonous acid  (cytosol)

31356. MNXR152018_c
   2 glutathione + 6-pyruvoyl-5,6,7,8-tetrahydropterin <-> glutathione disulfide + 2-amino-6-acetyl-3,7,8,9-tetrahydro-3H-pyrimido[4,5-b][1,4]diazepin-4-one + H2O  (cytosol)

31357. MNXR152019_c
   2 glutathione + 6-pyruvoyl-5,6,7,8-tetrahydropterin <-> glutathione disulfide + 2-amino-6-acetyl-3,7,8,9-tetrahydro-3H-pyrimido[4,5-b][1,4]diazepin-4-one + H2O  (cytosol)

31358. MNXR153048_c
   2 H(+) + arsenate + 2 glutathione <-> glutathione disulfide + arsenous acid + H2O  (cytosol)

31359. MNXR153049_c
   H(+) + arsenate + 2 glutathione <-> glutathione disulfide + arsenite + H2O  (cytosol)

31360. MNXR153876_c
   2-hydroxyethyldisulfide + 2 glutathione <-> 2 mercaptoethanol + glutathione disulfide  (cytosol)

31361. MNXR133309_c
   mercaptoethanol + E-5-(2-Bromovinyl)-2'-deoxyuridine monophosphate <-> 1-(3-Hydroxy-4-hydroxymethyl-cyclopentyl)-5-[1,4]oxathian-2-yl-1H-pyrimidine-2,4-dione  (cytosol)

31362. MNXR172457_c
   mercaptoethanol + (Z)-(4-hydroxyphenyl)acetaldehyde oxime + O2 + NADPH <-> S-Mercaptoyl-4-hydroxyphenylacetaldoxime + NADP(+) + 2 H2O  (cytosol)

31363. MNXR134385_c
   23,24-Dihydrocucurbitacin + NADP(+) <-> Cucurbitacin + NADPH  (cytosol)

31364. MNXR134384_c
   NADH + Cucurbitacin <-> 23,24-Dihydrocucurbitacin + NAD(+)  (cytosol)

31365. MNXR134091_c
   NADH + 1-O-Hexadecyl glycerone phosphate <-> 1-O-hexadecyl-sn-glycero-3-phosphate + NAD(+)  (cytosol)

31366. MNXR167906_c
   1-O-hexadecyl-sn-glycero-3-phosphate + NADP(+) <-> H(+) + 1-O-hexadecylglycerone 3-phosphate + NADPH  (cytosol)

31367. MNXR167853_c
   1-hexadecanoylglycerone 3-phosphate + hexadecan-1-ol <-> H(+) + hexadecanoate + 1-O-hexadecylglycerone 3-phosphate  (cytosol)

31368. MNXR131806_c
   H(+) + hexadecanoate + 4-methylumbelliferone <-> 4-Methylumbelliferyl palmitate + H2O  (cytosol)

31369. MNXR135857_c
   hexadecanoate + sn-glycero-3-phospho-(1'-rac-glycerol) <-> 1-Acyl-sn-glycero-3-phosphoglycerol hexadecanoyl + H2O  (cytosol)

31370. MNXR136602_c
   hexadecanoate + 8 FAD + ATP + 8 CoA + 8 NAD(+) <-> 8 NADH + diphosphate + 8 acetyl-CoA + 8 FADH2 + AMP  (cytosol)

31371. MNXR136045_c
   8 NADH + 9 acetyl-CoA + NADP(+) + 7 H2O2 <-> 8 CoA + 7 O2 + NADPH + 8 NAD(+) + Octadecynoyl-CoA + 8 H2O  (cytosol)

31372. MNXR134092_c
   2 H(+) + NADH + 3-methyl-2-oxobutanoate <-> 2-hydroxy-3-methylbutyric acid + NAD(+)  (cytosol)

31373. MNXR191835_c
   2-hydroxy-3-methylbutyric acid + NADP(+) <-> 2 H(+) + 3-methyl-2-oxobutanoate + NADPH  (cytosol)

31374. MNXR130945_c
   Reduced acceptor + 2-methylpropanoate + CO2 <-> 3-methyl-2-oxobutanoate + Acceptor + H2O  (cytosol)

31375. MNXR134083_c
   H(+) + H2O2 + 3-methyl-2-oxobutanoate <-> (S)-2-hydroxy-3-methylbutyric acid + O2  (cytosol)

31376. MNXR136430_c
   3-methyl-2-oxobutanoate + H2O <-> 2,3-dihydroxy-3-isovalerate  (cytosol)

31377. MNXR136432_c
   (2S)-2-acetolactate + NADPH <-> NADP(+) + 2,3-dihydroxy-3-isovalerate  (cytosol)

31378. MNXR134387_c
   H(+) + (R)-3-(indol-3-yl)lactate + O2 + NADPH <-> 3-(6-hydroxyindol-3-yl)lactate + NADP(+) + H2O  (cytosol)

31379. MNXR134431_c
   Methostenol + 3 O2 <-> CO2 + 3 NADP(+) + 5alpha-cholest-7-en-3beta-ol + 4 H2O  (cytosol)

31380. MNXR134443_c
   H(+) + N-hydroxy-L-tyrosine + O2 + NADPH <-> N,N-dihydroxy-L-tyrosine + NADP(+) + H2O  (cytosol)

31381. MNXR110880_c
   CO2 + (E)-4-hydroxyphenylacetaldehyde oxime + H2O <-> H(+) + N,N-dihydroxy-L-tyrosine  (cytosol)

31382. MNXR134784_c
   CO2 + (Z)-(4-hydroxyphenyl)acetaldehyde oxime + H2O <-> H(+) + N,N-dihydroxy-L-tyrosine  (cytosol)

31383. MNXR186301_c
   N,N-dihydroxy-L-tyrosine + Flavin + H2O <-> Reduced flavin + N-hydroxy-L-tyrosine + O2  (cytosol)

31384. MNXR185388_c
   2-hydroxy-2,3-dihydrogenistein + Flavin + H2O <-> Reduced flavin + O2 + (2S)-naringenin  (cytosol)

31385. MNXR185390_c
   4-hydroxyphenylacetonitrile + Reduced flavin + O2 <-> Flavin + (S)-4-hydroxymandelonitrile + H2O  (cytosol)

31386. MNXR185396_c
   ergosta-5,7,22,24(28)-tetraen-3beta-ol + Flavin + 2 H2O <-> 5-dehydroepisterol + Reduced flavin + O2  (cytosol)

31387. MNXR179579_c
   episterol + O2 + NADPH <-> NADP(+) + 5-dehydroepisterol  (cytosol)

31388. MNXR185784_c
   episterol + 2 FERROCYTOCHROME-B5 + O2 <-> 5-dehydroepisterol + 2 FERRICYTOCHROME-B5 + 2 H2O  (cytosol)

31389. MNXR184718_c
   (6Z,9Z,12Z,15Z)-octadecatetraenoyl-containing glycerolipid + 2 FERROCYTOCHROME-B5 + O2 <-> a (9Z,12Z,15Z)-octadeca-9,12,15-trien-6-ynoyl-containing glycerolipid + 2 FERRICYTOCHROME-B5 + 2 H2O  (cytosol)

31390. MNXR184719_c
   2 FERRICYTOCHROME-B5 + 7-dehydrodesmosterol + 2 H2O <-> 2 FERROCYTOCHROME-B5 + 5alpha-cholesta-7,24-dien-3beta-ol + O2  (cytosol)

31391. MNXR184784_c
   hexadecanoyl-CoA + 2 FERROCYTOCHROME-B5 + O2 <-> (11Z)-hexadecenoyl-CoA + 2 FERRICYTOCHROME-B5 + 2 H2O  (cytosol)

31392. MNXR184843_c
   2 FERRICYTOCHROME-B5 + 7alpha,12alpha-dihydroxycholest-4-en-3-one + H2O <-> 2 FERROCYTOCHROME-B5 + 7alpha-hydroxycholest-4-en-3-one + O2  (cytosol)

31393. MNXR184910_c
   1,2-di-(9Z,12Z-octadecadienoyl)-sn-glycero-3-phosphocholine + 2 FERRICYTOCHROME-B5 + 2 H2O <-> 2 FERROCYTOCHROME-B5 + O2 + 1-(9Z)-octadecaenoyl-2-(9Z,12Z)-octadecadienoyl-sn-glycero-3-phosphocholine  (cytosol)

31394. MNXR184977_c
   4alpha-hydroxymethyl-5alpha-cholest-8-en-3beta-ol + 2 FERRICYTOCHROME-B5 + H2O <-> 2 FERROCYTOCHROME-B5 + O2 + 4alpha-methyl-5alpha-cholest-8-en-3beta-ol  (cytosol)

31395. MNXR184990_c
   2 FERRICYTOCHROME-B5 + 1-(9Z,12Z,15Z-octadecatrienoyl)-2-(9Z,12Z-octadecadienoyl)-sn-glycero-3-phosphocholine + 2 H2O <-> 2 FERROCYTOCHROME-B5 + O2 + 1-[(9Z,12Z,15Z)-octadecatrienoyl]-2-[(9Z)-octadecenoyl]-sn-glycero-3-phosphocholine  (cytosol)

31396. MNXR185009_c
   4alpha-carboxy-stigmasta-7,24(24(1))-dien-3beta-ol + 6 FERRICYTOCHROME-B5 + 4 H2O <-> 6 FERROCYTOCHROME-B5 + (Z)-24-ethylidenelophenol + 3 O2  (cytosol)

31397. MNXR185046_c
   4beta-hydroxymethyl-4alpha-methyl-5alpha-cholest-7-en-3beta-ol + 2 FERRICYTOCHROME-B5 + H2O <-> 2 FERROCYTOCHROME-B5 + 4,4-dimethyl-5alpha-cholest-7-en-3beta-ol + O2  (cytosol)

31398. MNXR185076_c
   2 FERRICYTOCHROME-B5 + 4beta-methylzymosterol-4alpha-carboxylate + H2O <-> 2 FERROCYTOCHROME-B5 + O2 + 4beta-methylzymosterol-4alpha-carbaldehyde  (cytosol)

31399. MNXR185091_c
   4,4-dimethyl-5alpha-cholest-8-en-3beta-ol + 2 FERROCYTOCHROME-B5 + O2 <-> 4alpha-hydroxymethyl-4beta-methyl-5alpha-cholest-8-en-3beta-ol + 2 FERRICYTOCHROME-B5 + H2O  (cytosol)

31400. MNXR177905_c
   NAD(P)+ + 4alpha-hydroxyformyl-4beta-methyl-5alpha-cholest-8-en-3beta-ol + 2 H2O <-> NAD(P)H + 4alpha-hydroxymethyl-4beta-methyl-5alpha-cholest-8-en-3beta-ol + O2  (cytosol)

31401. MNXR177004_c
   NAD(P)+ + Plant-Ceramides-III + H2O <-> NAD(P)H + Plant-Ceramides-I  (cytosol)

31402. MNXR177047_c
   NAD(P)+ + all-trans-antheraxanthin + H2O <-> NAD(P)H + all-trans-zeaxanthin + O2  (cytosol)

31403. MNXR177048_c
   NAD(P)+ + all-trans-violaxanthin + H2O <-> NAD(P)H + all-trans-antheraxanthin + O2  (cytosol)

31404. MNXR177288_c
   NAD(P)+ + serotonin + H2O <-> NAD(P)H + O2 + tryptamine  (cytosol)

31405. MNXR177312_c
   NAD(P)+ + aldehydo-L-arabinose <-> NAD(P)H + L-arabinono-1,4-lactone  (cytosol)

31406. MNXR177479_c
   norsolorinic acid + NAD(P)H <-> NAD(P)+ + (1'S)-averantin  (cytosol)

31407. MNXR177524_c
   thaliandiol + NAD(P)+ + H2O <-> NAD(P)H + O2 + thalianol  (cytosol)

31408. MNXR177529_c
   thaliandiol + NAD(P)H + O2 <-> NAD(P)+ + Desaturated-Thalian-diols + 2 H2O  (cytosol)

31409. MNXR177548_c
   (9Z,12Z)-octadecadienoate + NAD(P)H + O2 <-> NAD(P)+ + (-)-vernolic acid + H2O  (cytosol)

31410. MNXR177653_c
   2 NAD(P)+ + Cr(3+) + H2O2 <-> 2 NAD(P)H + Cr(6+) + O2  (cytosol)

31411. MNXR177891_c
   NAD(P)+ + O2 + Abscisic alcohol <-> NAD(P)H + 2-cis-(+)-abscisate + H2O  (cytosol)

31412. MNXR177892_c
   NAD(P)+ + O2 + trans-abscisic alcohol <-> NAD(P)H + 2-trans-(+)-abscisate + H2O  (cytosol)

31413. MNXR177909_c
   NAD(P)+ + 4alpha-carboxy-4beta-methyl-5alpha-cholest-8-en-3beta-ol + H2O <-> NAD(P)H + 4alpha-hydroxyformyl-4beta-methyl-5alpha-cholest-8-en-3beta-ol + O2  (cytosol)

31414. MNXR177914_c
   NAD(P)+ + 4alpha-hydroxymethyl-5alpha-cholest-8-en-3beta-ol + H2O <-> NAD(P)H + O2 + 4alpha-methyl-5alpha-cholest-8-en-3beta-ol  (cytosol)

31415. MNXR177915_c
   4alpha-formyl-5alpha-cholest-8-en-3beta-ol + NAD(P)+ + 2 H2O <-> NAD(P)H + 4alpha-hydroxymethyl-5alpha-cholest-8-en-3beta-ol + O2  (cytosol)

31416. MNXR177916_c
   4alpha-formyl-5alpha-cholest-8-en-3beta-ol + NAD(P)H + O2 <-> NAD(P)+ + 4alpha-carboxy-5alpha-cholest-8-ene-3beta-ol + H2O  (cytosol)

31417. MNXR177917_c
   NAD(P)+ + 7-dehydrodesmosterol + 2 H2O <-> NAD(P)H + 5alpha-cholesta-7,24-dien-3beta-ol + O2  (cytosol)

31418. MNXR177921_c
   NAD(P)+ + 4alpha-hydroxymethyl-4beta-methylzymosterol + H2O <-> NAD(P)H + 4,4-dimethyl-5alpha-cholesta-8,24-dien-3beta-ol + O2  (cytosol)

31419. MNXR177923_c
   NAD(P)+ + 4beta-methylzymosterol-4alpha-carbaldehyde + 2 H2O <-> NAD(P)H + O2 + 4alpha-hydroxymethyl-4beta-methylzymosterol  (cytosol)

31420. MNXR177925_c
   NAD(P)+ + 4beta-methylzymosterol-4alpha-carboxylate + H2O <-> NAD(P)H + O2 + 4beta-methylzymosterol-4alpha-carbaldehyde  (cytosol)

31421. MNXR177927_c
   4alpha-methylzymosterol + NAD(P)H + O2 <-> NAD(P)+ + 4alpha-hydroxymethylzymosterol + H2O  (cytosol)

31422. MNXR177929_c
   NAD(P)+ + 4alpha-formylzymosterol + 2 H2O <-> NAD(P)H + O2 + 4alpha-hydroxymethylzymosterol  (cytosol)

31423. MNXR177931_c
   NAD(P)+ + 4alpha-carboxyzymosterol + H2O <-> NAD(P)H + O2 + 4alpha-formylzymosterol  (cytosol)

31424. MNXR178213_c
   NAD(P)+ + Primary-Alcohols <-> NAD(P)H + a fatty aldehyde  (cytosol)

31425. MNXR178243_c
   NAD(P)+ + campesterol <-> NAD(P)H + campest-4-en-3-one  (cytosol)

31426. MNXR178599_c
   NAD(P)+ + l-delta1-pyrroline_5-carboxylate + H2O <-> NAD(P)H + L-glutamate  (cytosol)

31427. MNXR182437_c
   NAD(P)+ + Sugar-alcohols <-> NAD(P)H + Aldoses  (cytosol)

31428. MNXR182453_c
   4alpha-methylzymosterol + 3 NAD(P)H + 3 O2 <-> 3 NAD(P)+ + 4alpha-carboxyzymosterol + 4 H2O  (cytosol)

31429. MNXR182456_c
   3 NAD(P)+ + 4alpha-carboxy-5alpha-cholest-8-ene-3beta-ol + 4 H2O <-> 3 NAD(P)H + 3 O2 + 4alpha-methyl-5alpha-cholest-8-en-3beta-ol  (cytosol)

31430. MNXR182459_c
   3 NAD(P)+ + 4alpha-carboxy-4beta-methyl-5alpha-cholest-8-en-3beta-ol + 4 H2O <-> 3 NAD(P)H + 4,4-dimethyl-5alpha-cholest-8-en-3beta-ol + 3 O2  (cytosol)

31431. MNXR182462_c
   3 NAD(P)+ + 4beta-methylzymosterol-4alpha-carboxylate + 4 H2O <-> 3 NAD(P)H + 4,4-dimethyl-5alpha-cholesta-8,24-dien-3beta-ol + 3 O2  (cytosol)

31432. MNXR183559_c
   NAD(P)+ + Alditol <-> NAD(P)H + Aldoses  (cytosol)

31433. MNXR183918_c
   NAD(P)+ + 2'-N-hydroxyrifampicin + H2O <-> NAD(P)H + O2 + 3-[(4-methylpiperazin-1-yl)iminomethyl]rifamycin  (cytosol)

31434. MNXR184522_c
   NAD(P)+ + (S)-2-Hydroxyacid <-> NAD(P)H + 2-Oxo-carboxylates  (cytosol)

31435. MNXR184650_c
   NAD(P)+ + cis-trans-nepetalactol <-> NAD(P)H + (6E)-8-oxogeranial  (cytosol)

31436. MNXR185066_c
   2 NAD(P)+ + CPD-10414 <-> 2 NAD(P)H + a 4-H-anthocyanidin with a 3-hydroxy group  (cytosol)

31437. MNXR185326_c
   3,4-dihydroxybenzoate + NAD(P)H <-> NAD(P)+ + 3,4-dihydroxybenzaldehyde + H2O  (cytosol)

31438. MNXR185644_c
   NAD(P)+ + shikimate <-> NAD(P)H  (cytosol)

31439. MNXR185817_c
   chaetoglobosin J + NAD(P)+ + 2 H2O <-> cytoglobosin D + NAD(P)H + O2  (cytosol)

31440. MNXR185872_c
   NAD(P)+ + D-gluconate <-> NAD(P)H  (cytosol)

31441. MNXR186419_c
   CPD-18195 + NAD(P)H <-> NAD(P)+ + 6-O-demethylfusarubinaldehyde + ACP + 2 H2O  (cytosol)

31442. MNXR186530_c
   NAD(P)+ + L-quinate <-> NAD(P)H  (cytosol)

31443. MNXR186822_c
   NAD(P)+ + formaldehyde + (4'R)-10',11'-dihydroxy-5'-azaspiro[cyclohexane-1,2'-tricyclo[6.3.1.04,12dodecane]-'(12'),2,5,8',10'-pentaen-4-one + H2O <-> NAD(P)H + O2 + (4'R)-11'-hydroxy-10'-methoxy-5'-azaspiro[cyclohexane-1,2'-tricyclo[6.3.1.04,12]dodecane]-'(12'),2,5,8',10'-pentaen-4-one  (cytosol)

31444. MNXR186885_c
   trimethylamine + NAD(P)+ + glycolaldehyde + H2O <-> NAD(P)H + O2 + choline  (cytosol)

31445. MNXR187248_c
   NAD(P)+ + 4-hydroxypentanoyl-CoA <-> NAD(P)H + 4-oxopentanoyl-CoA  (cytosol)

31446. MNXR187559_c
   phylloquinone + NAD(P)H <-> phylloquinol + NAD(P)+  (cytosol)

31447. MNXR180979_c
   phylloquinone + L-quinate <-> phylloquinol + 3-dehydroquinate  (cytosol)

31448. MNXR180987_c
   beta-nicotinamide D-riboside + phylloquinol <-> H(+) + phylloquinone + 1-(beta-D-ribofuranosyl)-1,4-dihydronicotinamide  (cytosol)

31449. MNXR164413_c
   phylloquinone + 3 a reduced flavin + 3 O2 <-> 3 an oxidized flavin + omega-carboxyphylloquinone + 4 H2O  (cytosol)

31450. MNXR149927_c
   a reduced flavin + campest-4-en-3-one + O2 <-> an oxidized flavin + (22S)-22-hydroxycampest-4-en-3-one + H2O  (cytosol)

31451. MNXR149929_c
   a reduced flavin + O2 + campestanol <-> an oxidized flavin + 6-deoxycathasterone + H2O  (cytosol)

31452. MNXR149946_c
   a reduced flavin + (24R)-ethylcholest-5-en-3beta-ol + O2 <-> an oxidized flavin + stigmasterol + 2 H2O  (cytosol)

31453. MNXR150050_c
   2,6,7,4'-tetrahydroxyisoflavanone + an oxidized flavin + H2O <-> 6,7,4'-trihydroxyflavanone + a reduced flavin + O2  (cytosol)

31454. MNXR150051_c
   H(+) + 6,7,4'-trihydroxyflavanone + O2 + NADPH <-> NADP(+) + 2,6,7,4'-tetrahydroxyisoflavanone + H2O  (cytosol)

31455. MNXR150052_c
   2,6,7,4'-tetrahydroxyisoflavanone <-> 4',6,7-trihydroxyisoflavone  (cytosol)

31456. MNXR111310_c
   4',6,7-trihydroxyisoflavone <-> glycitein  (cytosol)

31457. MNXR193894_c
   (R)-dihydroglycitein + NADP(+) <-> H(+) + glycitein + NADPH  (cytosol)

31458. MNXR150053_c
   2,6,7,4'-tetrahydroxyisoflavanone <-> 4',6,7-trihydroxyisoflavone + H2O  (cytosol)

31459. MNXR186953_c
   2,6,7,4'-tetrahydroxyisoflavanone + Flavin + H2O <-> 6,7,4'-trihydroxyflavanone + Reduced flavin + O2  (cytosol)

31460. MNXR185397_c
   (20S)-protopanaxatriol + Flavin + H2O <-> (20S)-protopanaxadiol + Reduced flavin + O2  (cytosol)

31461. MNXR150867_c
   dammarenediol-II + [Reduced NADPH---hemoprotein reductase] + O2 <-> (20S)-protopanaxadiol + [Oxidized NADPH---hemoprotein reductase] + H2O  (cytosol)

31462. MNXR150868_c
   dammarenediol-II + a reduced flavin + O2 <-> (20S)-protopanaxadiol + an oxidized flavin + H2O  (cytosol)

31463. MNXR150879_c
   (20S)-protopanaxatriol + [Oxidized NADPH---hemoprotein reductase] + H2O <-> (20S)-protopanaxadiol + [Reduced NADPH---hemoprotein reductase] + O2  (cytosol)

31464. MNXR150880_c
   (20S)-protopanaxatriol + an oxidized flavin + H2O <-> (20S)-protopanaxadiol + a reduced flavin + O2  (cytosol)

31465. MNXR183437_c
   H(+) + dammarenediol-II + O2 + NADPH <-> NADP(+) + (20S)-protopanaxadiol + H2O  (cytosol)

31466. MNXR134463_c
   17alpha,20alpha-Dihydroxycholesterol + O2 + NADPH <-> NADP(+) + 17alpha-hydroxypregnenolone + 4-methylpentanal + H2O  (cytosol)

31467. MNXR134473_c
   H(+) + GDP-4-dehydro-6-deoxy-L-mannose + NADPH <-> GDP-6-deoxy-L-mannose + NADP(+)  (cytosol)

31468. MNXR134484_c
   (20R,22R)-20,22-dihydroxycholesterol + NADP(+) + H2O <-> H(+) + O2 + NADPH + 22R-hydroxycholesterol  (cytosol)

31469. MNXR165296_c
   22,26-dihydroxycholesterol + an oxidized flavin + H2O <-> a reduced flavin + O2 + 22R-hydroxycholesterol  (cytosol)

31470. MNXR150079_c
   2-hydroxy-2,3-dihydrogenistein + an oxidized flavin + H2O <-> a reduced flavin + O2 + (2S)-naringenin  (cytosol)

31471. MNXR150084_c
   a reduced flavin + (22S)-22-hydroxycampest-4-en-3-one + O2 <-> an oxidized flavin + (22R,23R)-22,23-dihydroxy-campest-4-en-3-one + H2O  (cytosol)

31472. MNXR150160_c
   (E)-(indol-3-yl)acetaldehyde oxime + CO2 + 2 an oxidized flavin + 3 H2O <-> 2 a reduced flavin + 2 O2 + L-tryptophan  (cytosol)

31473. MNXR150291_c
   2 a reduced flavin + O2 + strictosamide ketolactam <-> 2 an oxidized flavin + Pumiloside + 3 H2O  (cytosol)

31474. MNXR150452_c
   (R)-pulegone + a reduced flavin + O2 <-> an oxidized flavin + (R)-menthofuran + 2 H2O  (cytosol)

31475. MNXR150483_c
   angelicin + acetone + an oxidized flavin + 2 H2O <-> a reduced flavin + O2 + columbianetin  (cytosol)

31476. MNXR150538_c
   18-hydroxy-9,10-epoxy-octadecanoate + an oxidized flavin + H2O <-> a reduced flavin + 9,10-epoxyoctadecanoate + O2  (cytosol)

31477. MNXR150566_c
   (+)-5-epi-aristolochene + 2 a reduced flavin + 2 O2 <-> 2 an oxidized flavin + capsidiol + 2 H2O  (cytosol)

31478. MNXR150569_c
   germacra-1(10),4,11(13)-trien-12-oate + a reduced flavin + O2 <-> an oxidized flavin + (+)-costunolide + 2 H2O  (cytosol)

31479. MNXR150571_c
   a reduced flavin + solavetivol + O2 <-> an oxidized flavin + solavetivone + 2 H2O  (cytosol)

31480. MNXR150575_c
   N,N-dihydroxy-L-tryptophan + an oxidized flavin + H2O <-> N-hydroxy-L-tryptophan + a reduced flavin + O2  (cytosol)

31481. MNXR173766_c
   N-hydroxy-L-tryptophan + NADP(+) + H2O <-> O2 + NADPH + L-tryptophan  (cytosol)

31482. MNXR144470_c
   6-Methyltetrahydropterin + O2 + L-tryptophan <-> 6-Methyldihydropterin + 5-hydroxytryptophan + H2O  (cytosol)

31483. MNXR133669_c
   6-Methyltetrahydropterin + O2 + L-phenylalanine <-> 6-Methyldihydropterin + L-tyrosine + H2O  (cytosol)

31484. MNXR130207_c
   His-Pro-Tyr + H2O <-> His-Pro + L-tyrosine  (cytosol)

31485. MNXR130206_c
   L-leucine + His-Pro <-> His-Pro-Leu + H2O  (cytosol)

31486. MNXR130654_c
   Carbobenzoxy-Gly-Gly + L-tyrosine <-> Carbobenzoxy-Gly-Gly-Tyr + H2O  (cytosol)

31487. MNXR130658_c
   Carbobenzoxy-Gly + L-tyrosine <-> Carbobenzoxy-Gly-Tyr + H2O  (cytosol)

31488. MNXR131711_c
   L-Phosphotyrosine + H2O <-> 2 H(+) + L-tyrosine + phosphate  (cytosol)

31489. MNXR132153_c
   diphosphate + Tyrosyl-CoA + AMP <-> ATP + CoA + L-tyrosine  (cytosol)

31490. MNXR132613_c
   4a-Hydroxytetrahydrodictyopterin + L-tyrosine <-> O2 + tetrahydrodictyopterin + L-phenylalanine  (cytosol)

31491. MNXR131324_c
   2-Bromo-5,6-dichloro-1-(beta-D-ribofuranosyl)benzimidazole + L-phenylalanine <-> 5'-L-Phenylalanyl-2-bromo-5,6-dichloro-1-(beta-D-ribofuranosyl)benzimidazole + H2O  (cytosol)

31492. MNXR131326_c
   ethanol + L-phenylalanine <-> L-Phenylalanine ethyl ester + H2O  (cytosol)

31493. MNXR131327_c
   benzene + L-phenylalanine <-> L-Phenylalanine benzyl ester + H2O  (cytosol)

31494. MNXR131936_c
   Apelin-13 + H2O <-> Gln-Arg-Pro-Arg-Leu-Ser-His-Lys-Gly-Pro-Met-Pro + L-phenylalanine  (cytosol)

31495. MNXR131937_c
   [des-Arg(9)]-bradykinin + H2O <-> Arg-Pro-Pro-Gly-Phe-Ser-Pro + L-phenylalanine  (cytosol)

31496. MNXR131938_c
   Lys-Arg-Pro-Pro-Gly-Phe-Ser-Pro + L-phenylalanine <-> Lys-des-Arg9-bradykinin + H2O  (cytosol)

31497. MNXR132152_c
   diphosphate + Phenylalanyl-CoA + AMP <-> ATP + CoA + L-phenylalanine  (cytosol)

31498. MNXR132323_c
   N-(3-(2-Furyl)-acryloyl)-phenylalanine + L-phenylalanine <-> N-(3-(2-Furyl)-acryloyl)-phenylalanyl-phenylalanine + H2O  (cytosol)

31499. MNXR133702_c
   chloroacetate + L-phenylalanine <-> N-Chloroacetyl-alpha-L-phenylalanine + H2O  (cytosol)

31500. MNXR133728_c
   2 L-phenylalanine <-> Phenylalanyl-Phenylalanine + H2O  (cytosol)

31501. MNXR131004_c
   L-Phenylalanyl-D-phenylalanine <-> Phenylalanyl-Phenylalanine  (cytosol)

31502. MNXR133941_c
   Phe-Phe + H2O <-> L-phenylalanine  (cytosol)

31503. MNXR133950_c
   L-leucine + L-phenylalanine <-> Leu-Phe + H2O  (cytosol)

31504. MNXR133951_c
   DL-alanyl-DL-phenylalanine + H2O <-> alanine + L-phenylalanine  (cytosol)

31505. MNXR131538_c
   UDP-acetylmuramyl-Ala-Glu-Dap-Ala + alanine <-> UDP-acetylmuramyl-Ala-Glu-Dap-Ala-Ala + H2O  (cytosol)

31506. MNXR131824_c
   diphosphate + Alanyl-AMP <-> ATP + alanine  (cytosol)

31507. MNXR141432_c
   Ala-Ala-Ala + H2O <-> alanine + Alanyl-alanine  (cytosol)

31508. MNXR145813_c
   H(+) + alpha-aminopropionitrile + 2 H2O <-> NH4(+) + alanine  (cytosol)

31509. MNXR133580_c
   Reduced acceptor + 8-Aminooctanal + NH4(+) <-> 1,8-diaminooctane + Acceptor + H2O  (cytosol)

31510. MNXR122963_c
   2-hydroxylamino-4,6-dinitrotoluene + Acceptor <-> a reduced unknown two electron carrier + 2-methyl-1,5-dinitro-3-nitrosobenzene  (cytosol)